SRR9206349.asm1 (Gibbons-Lab/2021_microbiome_course_data): Inositol phosphate metabolism
Organism: an organism or community that the file does not name
3 reactions and 3 genes.
The model file names no subsystems; reactions are grouped by the subsystem or pathway that their identifiers have in BiGG, VMH, KEGG or MetaCyc, so a group may be only a fragment of its pathway.

reaction | equation | compartment | EC | gene rule | PMID
Myo Inositol 1 phosphate synthase | D-Glucose 6-phosphate => 1D-myo-Inositol 1-phosphate | cytosol | 5.5.1.4 | k141_145_140 or k141_6_35 | -
1D-myo-inositol-3-phosphate lyase (isomerizing) | D-Glucose 6-phosphate <=> 1D-myo-Inositol 3-phosphate | cytosol | 5.5.1.4 | k141_145_140 | -
1D-myo-Inositol 3-phosphate phosphohydrolase | H2O + 1D-myo-Inositol 3-phosphate => Myo-Inositol + Phosphate | cytosol | 3.1.3.25 | k141_120_42 | -